AGORA2 Enterococcus faecalis ATCC 6055: Glycolysis/gluconeogenesis
Organism: Enterococcus faecalis ATCC 6055
35 reactions and 59 genes.

1. 6-phospho-beta-glucosidase (6PHBG), EC 3.2.1.86
   H2O + Salicin 6-phosphate => 2-(Hydroxymethyl)phenol + D-Glucose 6-phosphate  (cytosol)
   Genes: WOU_RS06100 or WOU_RS11775 or WP_010828510.1 or WOU_RS11125 or WOU_RS06005 or WP_010707898.1 or WP_002357694.1 or WOU_RS10270 or WOU_RS06010 or WOU_RS15445 or WP_002394686.1

2. alpha-D-Glucose 6-phosphate ketol-isomerase (G6PI), EC 5.3.1.9
   D-Glucose 6-phosphate <=> beta-D-glucose 6-phosphate  (cytosol)
   Genes: WP_002357685.1 or WOU_RS11150

3. beta-D-Glucose 6-phosphate ketol-isomerase (G6PI3), EC 5.3.1.9
   beta-D-glucose 6-phosphate <=> D-Fructose 6-phosphate  (cytosol)
   Genes: WOU_RS11150 or WP_002357685.1

4. Phosphofructokinase (PFK), EC 2.7.1.11
   ATP + D-Fructose 6-phosphate => ADP + D-Fructose 1,6-bisphosphate + H+  (cytosol)
   Genes: 1169311.3.906_22.peg

5. Fructose-Bisphosphate Aldolase (FBA), EC 4.1.2.13
   D-Fructose 1,6-bisphosphate <=> Dihydroxyacetone phosphate + Glyceraldehyde 3-phosphate  (cytosol)
   Genes: 1169311.3.1034_5.peg

6. Triose-Phosphate Isomerase (TPI), EC 5.3.1.1
   Dihydroxyacetone phosphate <=> Glyceraldehyde 3-phosphate  (cytosol)
   Genes: 1169311.3.1701_45.peg

7. Glyceraldehyde-3-Phosphate Dehydrogenase (GAPD), EC 1.2.1.12, 1.2.1.59
   Glyceraldehyde 3-phosphate + NAD+ + phosphate <=> 3-Phospho-D-glyceroyl phosphate + H+ + NADH  (cytosol)

8. Diphosphoglyceromutase (DPGM), EC 5.4.2.4
   3-Phospho-D-glyceroyl phosphate <=> 2,3-bisphosphonato-D-glycerate(5-) + H+  (cytosol)
   Genes: WOU_RS14665

9. Phosphoglycerate Kinase (PGK), EC 2.7.2.3
   3-Phospho-D-glycerate + ATP <=> 3-Phospho-D-glyceroyl phosphate + ADP  (cytosol)
   Genes: 1169311.3.1702_30.peg

10. Fructose-Bisphosphatase (FBP), EC 3.1.3.11
   D-Fructose 1,6-bisphosphate + H2O => D-Fructose 6-phosphate + phosphate  (cytosol)
   Genes: 1169311.3.1293_9.peg

11. Glucose-6-Phosphate Isomerase (PGI), EC 5.3.1.9
   D-Glucose 6-phosphate <=> D-Fructose 6-phosphate  (cytosol)
   Genes: 1169311.3.1279_27.peg

12. phosphoglucomutase (PGMT2), EC 5.4.2.2
   beta D-Glucose 1-phosphate <=> beta-D-glucose 6-phosphate  (cytosol)
   Genes: (WOU_RS18860 or WOU_RS08355 or WP_010706988.1 or WP_010828628.1) or (WP_010828628.1 or WOU_RS18860 or WP_010706988.1 or WOU_RS08355)

13. Phosphoglucomutase (PGMT), EC 5.4.2.2, 5.4.2.5, 5.4.2.8
   D-Glucose 1-phosphate <=> D-Glucose 6-phosphate  (cytosol)
   Genes: WOU_RS08355 or WP_010706988.1 or WOU_RS18860 or WP_010828628.1

14. Salicin 6 phosphate glucohydrolase (6PHBG2), EC 3.2.1.86
   H2O + Salicin 6-phosphate => 2-(Hydroxymethyl)phenol + beta-D-glucose 6-phosphate  (cytosol)
   Genes: (WOU_RS06005 or WP_010828510.1 or WOU_RS11125 or WOU_RS06100 or WOU_RS11775 or WP_002394686.1 or WOU_RS10270 or WOU_RS15445 or WOU_RS06010 or WP_002357694.1 or WP_010707898.1) or (WP_002394686.1 or WP_010707898.1 or WP_002357694.1 or WOU_RS06010 or WOU_RS15445 or WOU_RS10270 or WOU_RS06005 or WOU_RS11775 or WOU_RS06100 or WOU_RS11125 or WP_010828510.1)

15. Arbutin 6-phosphate glucohydrolase (AB6PGH), EC 3.2.1.86
   Arbutin 6-phosphate + H2O => D-Glucose 6-phosphate + Hydroquinone  (cytosol)
   Genes: WOU_RS06005 or WOU_RS11775 or WOU_RS06100 or WP_010828510.1 or WOU_RS11125 or WP_002394686.1 or WP_010707898.1 or WP_002357694.1 or WOU_RS10270 or WOU_RS15445 or WOU_RS06010

16. Arbutin 6-phosphate glucohydrolase (AB6PGH2), EC 3.2.1.86
   Arbutin 6-phosphate + H2O => beta-D-glucose 6-phosphate + Hydroquinone  (cytosol)
   Genes: (WOU_RS06005 or WOU_RS11125 or WP_010828510.1 or WOU_RS11775 or WOU_RS06100 or WP_002394686.1 or WOU_RS15445 or WOU_RS06010 or WOU_RS10270 or WP_002357694.1 or WP_010707898.1) or (WP_002394686.1 or WP_010707898.1 or WP_002357694.1 or WOU_RS06010 or WOU_RS15445 or WOU_RS10270 or WOU_RS06005 or WOU_RS11775 or WOU_RS06100 or WOU_RS11125 or WP_010828510.1)

17. alpha-D-Hexose 1-phosphate 1,6-phosphomutase (AHPPM)
   alpha-D-Hexose 1-phosphate <=> alpha-D-Hexose 6-phosphate  (cytosol)
   Genes: WOU_RS08355 or WP_010706988.1 or WOU_RS18860 or WP_010828628.1

18. alcohol dehydrogenase (ethanol) (ALCD2x), EC 1.1.1.1, 1.1.1.71
   Ethanol + NAD+ <=> Acetaldehyde + H+ + NADH  (cytosol)
   Genes: (WOU_RS12810 or WP_010707222.1 or WOU_RS11910 or WOU_RS08060 or WP_010706999.1) or (WOU_RS11910 or WOU_RS08060 or WP_010706999.1 or WP_010707222.1 or WOU_RS12810)

19. Aldehyde Dehydrogenase (Acetaldehyde, NAD) (ALDD2x), EC 1.2.1.3, 1.2.1.5
   Acetaldehyde + H2O + NAD+ => Acetate + 2 H+ + NADH  (cytosol)
   Genes: WP_002361555.1

20. Acetyl Coenzyme A Synthetase (ACS), EC 6.2.1.1
   Acetate + ATP + CoA => Acetyl-CoA + AMP + Diphosphate  (cytosol)

21. pyruvate dehydrogenase (dihydrolipoamide) reversible (PDHbr), EC 2.3.1.12
   S-Acetyldihydrolipoamide + CoA <=> Acetyl-CoA + dihydrolipoamide  (cytosol)
   Genes: WOU_RS10850

22. pyruvate dehydrogenase (dihydrolipoamide dehydrogenase) (PDHc), EC 1.8.1.4
   dihydrolipoamide + NAD+ => H+ + lipoamide + NADH  (cytosol)
   Genes: WOU_RS12030 or WOU_RS10855 or WOU_RS17730

23. 6-phospho-beta-glucosidase (BGLA1), EC 3.2.1.86
   6-Phospho-beta-D-glucosyl-(1,4)-D-glucose + H2O => D-Glucose 6-phosphate + D-glucose  (cytosol)
   Genes: (WP_002394686.1 or WP_002357694.1 or WP_010707898.1 or WOU_RS15445 or WOU_RS06010 or WOU_RS10270 or WOU_RS06005 or WOU_RS11775 or WOU_RS06100 or WOU_RS11125 or WP_010828510.1) or (WP_010707898.1 or WP_002357694.1 or WOU_RS06010 or WOU_RS15445 or WOU_RS10270 or WP_002394686.1 or WOU_RS11775 or WOU_RS06100 or WOU_RS11125 or WP_010828510.1 or WOU_RS06005)

24. aldose 1-epimerase (glucose), reversible (GALM1r), EC 5.1.3.3
   beta D-glucose <=> D-glucose  (cytosol)
   Genes: WOU_RS09440 or WOU_RS08350

25. Hexokinase (D-Glucose:ATP) (HEX1), EC 2.7.1.1, 2.7.1.2
   ATP + D-glucose => ADP + D-Glucose 6-phosphate + H+  (cytosol)
   Genes: WP_002356333.1 or WOU_RS16345

26. Enolase (ENO), EC 4.2.1.11
   D-Glycerate 2-phosphate <=> H2O + Phosphoenolpyruvate  (cytosol)
   Genes: 1169311.3.1700_3.peg

27. Pyruvate Kinase (PYK), EC 2.7.1.40
   ADP + H+ + Phosphoenolpyruvate => ATP + Pyruvate  (cytosol)
   Genes: 1169311.3.907_36.peg

28. L-Lactate Dehydrogenase (LDH_L), EC 1.1.1.27
   L-lactate + NAD+ <=> H+ + NADH + Pyruvate  (cytosol)
   Genes: (WOU_RS06735 or WP_010828523.1 or WP_002356251.1 or WOU_RS05450) or (WOU_RS05450 or WP_002356251.1 or WOU_RS06735 or WP_010828523.1)

29. Pyruvate,phosphate dikinase. (PPDK), EC 2.7.9.1
   ATP + phosphate + Pyruvate => AMP + H+ + Phosphoenolpyruvate + Diphosphate  (cytosol)
   Genes: WP_010828667.1 or WOU_RS08820

30. fructose-1-phosphate kinase (FRUK), EC 2.7.1.56
   ATP + D-Fructose 1-phosphate => ADP + D-Fructose 1,6-bisphosphate + H+  (cytosol)
   Genes: ((WOU_RS07050 or WOU_RS07185 or WP_010713883.1 or WP_002355534.1) and (WOU_RS12720 or WP_016616899.1 or WOU_RS07050)) or (WP_002386588.1 or WOU_RS09445)

31. ATPD-glucose 6-phosphotransferase (HEXb), EC 2.7.1.1
   ATP + beta D-glucose => ADP + beta-D-glucose 6-phosphate + H+  (cytosol)
   Genes: WP_002356333.1 or WOU_RS16345

32. 3-Phospho-D-erythronate hydro-lyase (PEHL)
   3-Phospho-D-erythronate <=> H2O + Phosphoenol-4-deoxy-3-tetrulosonate  (cytosol)
   Genes: WOU_RS06545 or WP_010828517.1

33. Phosphofructokinase (PFK_2), EC 2.7.1.11
   ATP + D-Tagatose 6-phosphate => ADP + H+ + D-Tagatose 1,6-biphosphate  (cytosol)
   Genes: ((WOU_RS07050 or WP_016616899.1 or WOU_RS12720) and (WOU_RS07185 or WP_010713883.1 or WP_002355534.1 or WOU_RS07050)) or WOU_RS08925 or WOU_RS07290 or (WP_002386588.1 or WOU_RS09445)

34. Phosphoglycerate Mutase (PGM), EC 5.4.2.1, 5.4.2.11, 5.4.2.12
   D-Glycerate 2-phosphate <=> 3-Phospho-D-glycerate  (cytosol)
   Genes: 1169311.3.192_33.peg

35. D-Glyceraldehyde:NAD+ Oxidoreductase Ec:1.2.1.3 (r0392)
   D-Glyceraldehyde + H2O + NAD+ <=> D-glycerate + 2 H+ + NADH  (cytosol)
   Genes: WP_002361555.1